One subsystem of EMBL GEMs Acetonema longum DSM 6540, a genome-scale metabolic model of Acetonema longum DSM 6540: 13 reactions and 11 genes.
The model file names no subsystems; reactions are grouped by the subsystem or pathway that their identifiers have in BiGG, VMH, KEGG or MetaCyc, so a group may be only a fragment of its pathway.

reaction | equation | compartment | EC | gene rule | PMID
Arginase | L-Arginine + H2O -> Urea + L Ornithine | cytosol | 3.5.3.1 | WP_004096395.1 | -
Ornithine carbamoyltransferase | Carbamoyl phosphate + L Ornithine <-> L-Citrulline + H+ + Phosphate | cytosol | 2.1.3.3 | WP_004092820.1 | -
Ornithine transacetylase | N2-Acetyl-L-ornithine + L-Glutamate <-> N-Acetyl-L-glutamate + L Ornithine | cytosol | 2.3.1.35 | - | -
Dihydroxy acid dehydratase  2 3 dihydroxy 3 methylpentanoate | (R)-2,3-Dihydroxy-3-methylpentanoate -> H2O + R 2 Oxo 3 methylpentanoate | cytosol | - | WP_004095814.1 | -
Isoleucine dehydrogenase | H2O + L-Isoleucine + NAD+ <-> H+ + NADH + Ammonium + R 2 Oxo 3 methylpentanoate | cytosol | 1.4.1.20, 1.4.1.9 | WP_004093399.1 | -
3 hydroxyisobutyrate dehydrogenase | NAD+ + 3-Hydroxy-2-methylpropanoate -> H+ + NADH + 2R 2 Methyl 3 oxopropanoate | cytosol | - | - | -
Imidazole glycerol 3 phosphate synthase | L-Glutamine + 5-[(5-phospho-1-deoxyribulos-1-ylamino)methylideneamino]-1-(5-phosphoribosyl)imidazole-4-carboxamide -> 5-Amino-1-(5-Phospho-D-ribosyl)imidazole-4-carboxamide + D-erythro-1-(Imidazol-4-yl)glycerol 3-phosphate + L-Glutamate + 2 H+ | cytosol | 2.4.2.-, 4.1.3.-, 4.3.2. | WP_004092494.1 | -
Imidazoleglycerol phosphate dehydratase | D-erythro-1-(Imidazol-4-yl)glycerol 3-phosphate + H+ -> H2O + 3-(Imidazol-4-yl)-2-oxopropyl phosphate | cytosol | 4.2.1.19 | WP_040292549.1 | -
Histidinol phosphate transaminase | L-Glutamate + 3-(Imidazol-4-yl)-2-oxopropyl phosphate -> 2-Oxoglutarate + H+ + L-Histidinol phosphate | cytosol | 2.6.1.9 | WP_004094541.1 | -
Imidazolonepropionase | H2O + 4-Imidazolone-5-propanoate -> N-Formimidoyl-L-glutamate | cytosol | 3.5.2, 3.5.2.7 | WP_004094248.1 | -
Methylmalonate semialdehyde dehydrogenase  acylating | CoA + NAD+ + S Methylmalonate semialdehyde -> CO2 + NADH + Propanoyl-CoA | cytosol | - | WP_040293525.1 | -
Phosphoribosyl AMP cyclohydrolase | H+ + H2O + 1-(5-Phosphoribosyl)-AMP -> 1-(5-Phosphoribosyl)-5-[(5-phosphoribosylamino)methylideneamino]imidazole-4-carboxamide | cytosol | 3.5.4.19 | WP_040292551.1 | -
Tryptophanase  L cysteine | L-Cysteine + H2O -> H+ + Hydrogen sulfide + Ammonium + Pyruvate | cytosol | 4.4.1.1, 4.4.1.28, 4.4.1.8 | WP_004094187.1 | -

Subsystem: Amino acids and related molecules